One subsystem of EMBL GEMs Treponema socranskii subsp paredis ATCC 35535, a genome-scale metabolic model of Treponema socranskii subsp paredis ATCC 35535: 3 reactions and 3 genes.
The model file names no subsystems; reactions are grouped by the subsystem or pathway that their identifiers have in BiGG, VMH, KEGG or MetaCyc, so a group may be only a fragment of its pathway.

- AMP + Inorganic triphosphate ⇌ ADP + Diphosphate in the cytosol. Adenylate kinase (Inorganic triphosphate) (EC 2.7.4.3), encoded by WP_016521515.1.
- CMP + H+ + H2O → Ammonium + UMP in the cytosol. CMP deaminase (EC 3.5.4.12), encoded by WP_016520187.1.
- ATP + Ammonium + UTP → ADP + CTP + 2 H+ + Phosphate in the cytosol. CTP synthase  NH3 (EC 6.3.4.2), encoded by WP_016520220.1.

Subsystem: Nucleotide Metabolism